Organism: Homo sapiens
Category: Metabolic

## Summary
A triglyceride (TG, triacylglycerol, TAG, or triacylglyceride) is an ester derived from glycerol and three fatty acids. Triglycerides are the main constituents of body fat in humans and other animals, as well as vegetable fat. They are also present in the blood to enable the bidirectional transference of adipose fat and blood glucose from the liver, and are a major component of human skin oils. (Wikipedia) De novo biosynthesis of triglycerides is also known as the phosphatidic acid pathway, and it is mainly associated with the liver and adipose tissue. All membrane-localized enzymes are coloured dark green in the image. First, dihydroxyacetone phosphate (or glycerone phosphate) from glycolysis is used by the cytosolic enzyme glycerol-3-phosphate dehydrogenase [NAD(+)] to synthesize sn-glycerol 3-phosphate. Second, the mitochondrial outer membrane enzyme glycerol-3-phosphate acyltransferase esterifies an acyl-group to the sn-1 position of sn-glycerol 3-phosphate to form 1-acyl-sn-glycerol 3-phosphate (lysophosphatidic acid or LPA). The next three steps are localized to the endoplasmic reticulum membrane. The enzyme 1-acyl-sn-glycerol-3-phosphate acyltransferase converts LPA into phosphatidic acid (1,2-diacyl-sn-glycerol 3-phosphate) by esterifying an acyl-group to the sn-2 position of the glycerol backbone. Next, magnesium-dependent phosphatidate phosphatase catalyzes the conversion of phosphatidic acid into diacylglycerol. Last, the enzyme diacylglycerol O-acyltransferase synthesizes triacylglycerol from diacylglycerol and a fatty acyl-CoA.

## Reactions and transport
1. NADH + Dihydroxyacetone phosphate + Hydrogen Ion => NAD + Glycerol 3-phosphate; catalyst: Glycerol-3-phosphate dehydrogenase [NAD(+)], cytoplasmic (GPD1)
2. Glycerol 3-phosphate + Erucoyl-CoA => Coenzyme A + LPA(22:1(13Z)/0:0); catalyst: Glycerol-3-phosphate acyltransferase 1, mitochondrial (GPAM)
3. LPA(22:1(13Z)/0:0) + Docosahexaenoyl-CoA => Coenzyme A + PA(22:1(13Z)/22:6(4Z,7Z,10Z,13Z,16Z,19Z)); catalyst: 1-acyl-sn-glycerol-3-phosphate acyltransferase alpha (AGPAT1)
4. Water + PA(22:1(13Z)/22:6(4Z,7Z,10Z,13Z,16Z,19Z)) => DG(22:1(13Z)/22:6(4Z,7Z,10Z,13Z,16Z,19Z)/0:0) + Phosphate; catalyst: Phosphatidate phosphatase LPIN1 (LPIN1)
5. DG(22:1(13Z)/22:6(4Z,7Z,10Z,13Z,16Z,19Z)/0:0) + Eicosadienoyl-CoA => Coenzyme A + TG(22:1(13Z)/22:6(4Z,7Z,10Z,13Z,16Z,19Z)/20:2(11Z,14Z)); catalyst: Diacylglycerol O-acyltransferase 1 (DGAT1)

## Linked pathways
Glycolysis via Dihydroxyacetone phosphate

## Proteins
Glycerol-3-phosphate acyltransferase 1, mitochondrial (GPAM, Q9HCL2); Glycerol-3-phosphate dehydrogenase [NAD(+)], cytoplasmic (GPD1, P21695); 1-acyl-sn-glycerol-3-phosphate acyltransferase alpha (AGPAT1, Q99943); Diacylglycerol O-acyltransferase 1 (DGAT1, O75907); Phosphatidate phosphatase LPIN1 (LPIN1, Q14693)

## Metabolites
Coenzyme A; DG(22:1(13Z)/22:6(4Z,7Z,10Z,13Z,16Z,19Z)/0:0); Dihydroxyacetone phosphate; Docosahexaenoyl-CoA; Eicosadienoyl-CoA; Erucoyl-CoA; Glycerol 3-phosphate; Hydrogen Ion; LPA(22:1(13Z)/0:0); NAD; NADH; PA(22:1(13Z)/22:6(4Z,7Z,10Z,13Z,16Z,19Z)); Phosphate; TG(22:1(13Z)/22:6(4Z,7Z,10Z,13Z,16Z,19Z)/20:2(11Z,14Z)); Water

## References
PMID 18238778, PMID 21873652, PMID 16214399, PMID 8944226, PMID 24549054, PMID 7772607, PMID 14702039, PMID 17974005

Pathway: De Novo Triacylglycerol Biosynthesis TG(22:1(13Z)/22:6(4Z,7Z,10Z,13Z,16Z,19Z)/20:2(11Z,14Z)) (SMP0036907, PW037809)